Lactobacillus paracasei subsp. paracasei Lpp126 (Tjmoutinho/Lactobacillus): Starch and sucrose metabolism
Organism: Lacticaseibacillus paracasei subsp. paracasei Lpp126
12 reactions and 19 genes.
The model file names no subsystems; reactions are grouped by the subsystem or pathway that their identifiers have in BiGG, VMH, KEGG or MetaCyc, so a group may be only a fragment of its pathway.

- ATP + Glucose-1-phosphate <-> PPi + ADPglucose in the cytosol. ATP:alpha-D-glucose-1-phosphate adenylyltransferase (EC 2.7.7.27), encoded by 1256206_._3_._peg_._515.
- Phosphate + TRHL <-> D-Glucose + beta-D-Glucose 1-phosphate in the cytosol. alpha,alpha-Trehalose:orthophosphate beta-D-glucosyltransferase (EC 2.4.1.64), encoded by 1256206_._3_._peg_._2086.
- Phosphate + Maltose <-> D-Glucose + beta-D-Glucose 1-phosphate in the cytosol. Maltose:phosphate 1-beta-D-glucosyltransferase (EC 2.4.1.8), encoded by 1256206_._3_._peg_._2086.
- H2O + Trehalose 6-phosphate <-> D-Glucose + D-glucose-6-phosphate in the cytosol. alpha,alpha-Trehalose-6-phosphate phosphoglucohydrolase (EC 3.2.1.122, 3.2.1.93), encoded by 1256206_._3_._peg_._2764 or 1256206_._3_._peg_._498 or 1256206_._3_._peg_._524.
- H2O + Amylotriose <-> D-Glucose + Maltose in the cytosol. Maltodextrin glucosidase (maltotriose) (EC 2.4.1.8, 3.2.1.20), encoded by 1256206_._3_._peg_._782 or 1256206_._3_._peg_._840.
- H2O + TRHL <-> 2 D-Glucose in the cytosol. alpha,alpha-Trehalose glucohydrolase (EC 3.2.1.28), encoded by 1256206_._3_._peg_._1846.
- H2O + Maltose -> 2 D-Glucose in the cytosol. maltose glucohydrolase (EC 3.2.1.20), encoded by (1256206_._3_._peg_._782 or 1256206_._3_._peg_._840) or (1256206_._3_._peg_._526 or 1256206_._3_._peg_._527) or (1256206_._3_._peg_._1585 or 1256206_._3_._peg_._1586 or 1256206_._3_._peg_._2762).
- beta-D-Glucose 1-phosphate <-> beta-D-Glucose 6-phosphate in the cytosol. beta-D-Glucose 1-phosphate 1,6-phosphomutase (EC 5.4.2.6), encoded by (1256206_._3_._peg_._2085 or 1256206_._3_._peg_._2796) or (1256206_._3_._peg_._2085 or 1256206_._3_._peg_._2796).
- H2O + CELB -> 2 beta-D-Glucose in the cytosol. cellobiose glucohydrolase (EC 3.2.1.21), encoded by 1256206_._3_._peg_._894.
- H+ + Glucose-1-phosphate + 1,3-Bisphospho-D-glycerate <-> 3-Phosphoglycerate + alpha-D-glucose-1,6-biphosphate in the cytosol. 3-phospho-D-glyceroyl-phosphate:alpha-D-glucose-1-phosphate 6-phosphotransferase (EC 2.7.1.106), encoded by 1256206_._3_._peg_._425.
- H2O + maltose-6-phosphate -> D-Glucose + D-glucose-6-phosphate in the cytosol. Maltose-6'-phosphate 6-phosphoglucohydrolase (EC 3.2.1.122), encoded by 1256206_._3_._peg_._1870 or 1256206_._3_._peg_._91.
- H2O + CELB -> 2 D-Glucose in the cytosol. cellobiose glucohydrolase (EC 3.2.1.21, 3.2.1.74), encoded by 1256206_._3_._peg_._894.

Genes: 1256206_._3_._peg_._782, 1256206_._3_._peg_._840, 1256206_._3_._peg_._526, 1256206_._3_._peg_._527, 1256206_._3_._peg_._1585, 1256206_._3_._peg_._1586, 1256206_._3_._peg_._2762, 1256206_._3_._peg_._515, 1256206_._3_._peg_._2086, 1256206_._3_._peg_._894, 1256206_._3_._peg_._425, 1256206_._3_._peg_._2085, 1256206_._3_._peg_._2796, 1256206_._3_._peg_._2764, 1256206_._3_._peg_._498, 1256206_._3_._peg_._524, 1256206_._3_._peg_._1870, 1256206_._3_._peg_._91, 1256206_._3_._peg_._1846